One subsystem of SRR9220458.asm1 (Gibbons-Lab/2021_microbiome_course_data), a genome-scale metabolic model of an organism or community that the file does not name: 3 reactions and 4 genes.
The model file names no subsystems; reactions are grouped by the subsystem or pathway that their identifiers have in BiGG, VMH, KEGG or MetaCyc, so a group may be only a fragment of its pathway.

1. Acid phosphatase (FMN), EC 3.1.3.102, 3.1.3.2
   FMN C17H19N4O9P + H2O -> Phosphate + Riboflavin C17H20N4O6  (cytosol)
   Genes: k141_413_45 or k141_638_64

2. GTP cyclohydrolase II
   GTP + 3 H2O -> 2 5 Diamino 6 hydroxy 4 5 phosphoribosylamino pyrimidine + Formate + 2 H+ + Diphosphate  (cytosol)
   Genes: k141_79_168

3. Diaminohydroxyphosphoribosylaminopyrimidine deaminase
   2 5 Diamino 6 hydroxy 4 5 phosphoribosylamino pyrimidine + H2O + H+ -> 5-Amino-6-(5'-phosphoribosylamino)uracil + Ammonium  (cytosol)
   Genes: k141_79_166

Subsystem: Riboflavin metabolism